GCA_002925905.1 (dienerlab/2026_strain_course): 2,4-dinitrotoluene degradation
Organism: an organism or community that the file does not name
3 reactions and 12 genes.

1. 2-Methyl-3-oxopropanoate:NAD+ oxidoreductase (CoA-propanoylating) (rxn00671_c0), EC 1.2.1.27
   NAD + CoA + 3-Oxo-2-methylpropanoate -> CO2 + NADH + Propionyl-CoA  (cytosol)
   Genes: PRDB01000001_1_1227 or PRDB01000001_1_718 or PRDB01000001_1_760 or PRDB01000001_1_880 or PRDB01000002_1_49 or PRDB01000005_1_69 or PRDB01000006_1_224 or PRDB01000007_1_26 or PRDB01000007_1_68 or PRDB01000007_1_75 or PRDB01000008_1_181 or PRDB01000011_1_191

2. 3-Oxopropanoate:NAD+ oxidoreductase (decarboxylating, CoA-acetylating) (rxn02424_c0), EC 1.2.1.27
   H2O + NAD + CoA + 3-Oxo-2-methylpropanoate -> H+ + NADH + H2CO3 + Propionyl-CoA  (cytosol)
   Genes: PRDB01000001_1_1227 or PRDB01000001_1_718 or PRDB01000001_1_760 or PRDB01000001_1_880 or PRDB01000002_1_49 or PRDB01000005_1_69 or PRDB01000006_1_224 or PRDB01000007_1_26 or PRDB01000007_1_68 or PRDB01000007_1_75 or PRDB01000008_1_181 or PRDB01000011_1_191

3. (S)-Methylmalonate semialdehyde:NAD+ oxidoreductase (CoA-propanoylating) (rxn15094_c0), EC 1.2.1.27
   NAD + CoA + (2S)-2-methyl-3-oxopropanoate -> CO2 + NADH + Propionyl-CoA  (cytosol)
   Genes: PRDB01000001_1_1227 or PRDB01000001_1_718 or PRDB01000001_1_760 or PRDB01000001_1_880 or PRDB01000002_1_49 or PRDB01000005_1_69 or PRDB01000006_1_224 or PRDB01000007_1_26 or PRDB01000007_1_68 or PRDB01000007_1_75 or PRDB01000008_1_181 or PRDB01000011_1_191